Coproplasma_avistercoris_corn_gapFilled_adapted (ParkinsonLab/Chicken_microbiome): odd iso-branched-chain fatty acid biosynthesis
Organism: an organism or community that the file does not name
18 reactions and 4 genes.

reaction | equation | compartment | EC | gene rule | PMID
L-Leucine:2-oxoglutarate aminotransferase | 2-Oxoglutarate + L-Leucine ⇌ L-Glutamate + 4MOP | cytosol | 2.6.1.42 | k141_270_3933_2932 | -
L-Valine:2-oxoglutarate aminotransferase | 2-Oxoglutarate + L-Valine ⇌ L-Glutamate + 3-Methyl-2-oxobutanoate | cytosol | 2.6.1.42 | k141_270_3933_2932 | -
L-Isoleucine:2-oxoglutarate aminotransferase | 2-Oxoglutarate + L-Isoleucine ⇌ L-Glutamate + 3MOP | cytosol | 2.6.1.42 | k141_270_3933_2932 | -
Butyryl-[acyl-carrier protein]:malonyl-CoA C-acyltransferase(decarboxylating, oxoacyl- and enoyl-reducing) | H+ + NADH + But-2-enoyl-[acyl-carrier protein] → NAD + Butyryl-ACP | cytosol | 1.3.1.9 | k141_355_377_1288 | -
Tetradecanoyl-[acyl-carrier protein]:malonyl-CoA C-acyltransferase(decarboxylating, oxoacyl- and enoyl-reducing) | H+ + NADH + (2E)-Tetradecenoyl-[acp] → NAD + Myristoyl-ACP | cytosol | 1.3.1.9 | k141_355_377_1288 | -
Dodecanoyl-[acyl-carrier protein]:malonyl-CoA C-acyltransferase(decarboxylating, oxoacyl- and enoyl-reducing) | H+ + NADH + (2E)-Dodecenoyl-[acp] → NAD + Dodecanoyl-ACP | cytosol | 1.3.1.9 | k141_355_377_1288 | -
Dodecanoyl-[acyl-carrier-protein] hydrolase | H2O + Dodecanoyl-ACP → H+ + ddca + ACP | cytosol | 3.1.2.21 | k141_546_185_2398 or k141_741_8727_6535 | -
Octanoyl-[acyl-carrier protein]:malonyl-CoA C-acyltransferase(decarboxylating, oxoacyl- and enoyl-reducing) | H+ + NADH + (2E)-Octenoyl-[acp] → NAD + Octanoyl-ACP | cytosol | 1.3.1.9 | k141_355_377_1288 | -
Hexanoyl-[acyl-carrier protein]:malonyl-CoA C-acyltransferase(decarboxylating, oxoacyl- and enoyl-reducing) | H+ + NADH + (2E)-Hexenoyl-[acp] → NAD + Hexanoyl-ACP | cytosol | 1.3.1.9 | k141_355_377_1288 | -
Decanoyl-[acyl-carrier protein]:malonyl-CoA C-acyltransferase(decarboxylating, oxoacyl- and enoyl-reducing) | H+ + NADH + (2E)-Decenoyl-[acp] → NAD + Decanoyl-ACP | cytosol | 1.3.1.9 | k141_355_377_1288 | -
Hexadecanoyl-[acyl-carrier protein]:malonyl-CoA C-acyltransferase(decarboxylating, oxoacyl- and enoyl-reducing) | H+ + NADH + (2E)-Hexadecenoyl-[acp] → NAD + hexadecanoyl-acp | cytosol | 1.3.1.9 | k141_355_377_1288 | -
acyl-[acyl-carrier-protein]:NAD+ oxidoreductase | H+ + NADH + trans-2,3-Dehydroacyl-[acyl-carrier protein] → NAD + Acyl-[acyl-carrier protein] | cytosol | 1.3.1.9 | k141_355_377_1288 | -
rxn07579 | H+ + NADH + (2E)-Octadecenoyl-[acp] → NAD + Stearoyl-[acyl-carrier protein] | cytosol | 1.3.1.9 | k141_355_377_1288 | -
enoyl-[acyl-carrier-protein] reductase (NADH) (n-C12:1) | H+ + NADH + trans-3-cis-5-dodecenoyl-[acyl-carrier protein] ⇌ NAD + cis-dodec-5-enoyl-[acyl-carrier protein] | cytosol | 1.3.1.9 | k141_355_377_1288 | -
enoyl-[acyl-carrier-protein] reductase (NADH) (n-C14:1) | H+ + NADH + trans-3-cis-7-myristoleoyl-[acyl-carrier protein] ⇌ NAD + Tetradecenoyl-ACP | cytosol | 1.3.1.9 | k141_355_377_1288 | -
trans hexadecenoyl-[acp] reductase | H+ + NADH + (2E)-Hexadecenoyl-[acp] → NAD + Palmitoyl-ACP | cytosol | 1.3.1.9 | k141_355_377_1288 | -
enoyl-[acyl-carrier-protein] reductase (NADH) (n-C16:1) | H+ + NADH + trans-3-cis-9-palmitoleoyl-[acyl-carrier protein] ⇌ NAD + Hexadecenoyl-ACP | cytosol | 1.3.1.9 | k141_355_377_1288 | -
enoyl-[acyl-carrier-protein] reductase (NADH) (n-C18:1) | H+ + NADH + trans-3-cis-11-vacceoyl-[acyl-carrier protein] ⇌ NAD + Octadecenoyl-ACP | cytosol | 1.3.1.9 | k141_355_377_1288 | -

Genes: k141_270_3933_2932, k141_355_377_1288, k141_546_185_2398, k141_741_8727_6535